AGORA 1.03 Lactobacillus ruminis ATCC 25644: Vitamin B2 metabolism
Organism: Lactobacillus ruminis ATCC 25644
5 reactions and 5 genes.

- 4 Fe2+ + 4 H+ + O2 -> 4 Fe3+ + 2 H2O in the cytosol. Ferroxidase (EC 1.16.3.1), encoded by 525362.3.peg.398.
- ATP + GTP -> AMP + Guanosine 3-diphosphate 5-triphosphate + H+ in the cytosol. GTP diphosphokinase (EC 2.7.6.5), encoded by 525362.3.peg.1264 or 525362.3.peg.810.
- ATP + Riboflavin -> ADP + FMN + H+ in the cytosol. Riboflavin Kinase (EC 2.7.1.26), encoded by 525362.3.peg.1024.
- ATP + FMN + H+ -> FAD + Diphosphate in the cytosol. FMN Adenylyltransferase (EC 2.7.7.2), encoded by 525362.3.peg.1024.
- FMN + H+ + NADPH -> Reduced FMN + NADP+ in the cytosol. FMN reductase (EC 1.5.1.-, 1.5.1.38, 1.5.1.39), encoded by 525362.3.peg.649.

Genes: 525362.3.peg.398, 525362.3.peg.1024, 525362.3.peg.649, 525362.3.peg.1264, 525362.3.peg.810